output_orthofinder_from_UTI89 (PaulineGHG/aucomana): photosynthetic 3-hydroxybutanoate biosynthesis (engineered)
Organism: an organism or community that the file does not name
4 reactions and 7 genes.

reaction | equation | compartment | EC | gene rule | PMID
enolase | 2-phospho-D-glycerate ⇌ H2O + phosphoenolpyruvate | cytosol | - | ECIAI1_2887 | -
pyruvate kinase II | H+ + phosphoenolpyruvate + ADP → pyruvate + ATP | cytosol | - | (ECIAI1_1927) or (ECIAI1_1728) | -
pyruvate dehydrogenase | pyruvate + CoA + NAD+ → acetyl-CoA + CO2 + NADH | cytosol | - | (ECIAI1_0911) or (ECIAI1_0113) | -
phosphoglycerate mutase 1 | 2-phospho-D-glycerate ⇌ 3-phospho-D-glycerate | cytosol | - | (ECIAI1_0723) or (ECIAI1_3785) | -

Genes: ECIAI1_2887, ECIAI1_0723, ECIAI1_3785, ECIAI1_1927, ECIAI1_1728, ECIAI1_0911, ECIAI1_0113